Cardiolipin Biosynthesis CL(20:4(5Z,8Z,11Z,14Z)/18:1(11Z)/22:5(7Z,10Z,13Z,16Z,19Z)/18:1(11Z)) (SMP0079846, PW080862)

Organism: Bos taurus
Category: Metabolic

Reactions and transport:
1. NADH + Dihydroxyacetone phosphate + Hydrogen Ion => NAD + Glycerol 3-phosphate; catalysed by Glycerol-3-phosphate dehydrogenase [NAD(+)], cytoplasmic (GPD1)
2. Arachidonyl-CoA + Glycerol 3-phosphate => Coenzyme A + LPA(20:4(5Z,8Z,11Z,14Z)/0:0); catalysed by Dihydroxyacetone phosphate acyltransferase (GNPAT)
3. LPA(20:4(5Z,8Z,11Z,14Z)/0:0) + cis-Vaccenoyl-CoA => Coenzyme A + PA(20:4(5Z,8Z,11Z,14Z)/18:1(11Z)); catalysed by 1-acyl-sn-glycerol-3-phosphate acyltransferase delta (AGPAT4)
4. Transport: PA(20:4(5Z,8Z,11Z,14Z)/18:1(11Z)) [Mitochondrial Outer Membrane] => PA(20:4(5Z,8Z,11Z,14Z)/18:1(11Z)) [Mitochondrial Inner Membrane]
5. Cytidine triphosphate + PA(20:4(5Z,8Z,11Z,14Z)/18:1(11Z)) => CDP-DG(20:4(5Z,8Z,11Z,14Z)/18:1(11Z)) + Pyrophosphate; catalysed by Phosphatidate cytidylyltransferase 2 (CDS2); EC 2.7.7.41
6. CDP-DG(20:4(5Z,8Z,11Z,14Z)/18:1(11Z)) + Glycerol 3-phosphate => Cytidine monophosphate + PGP(20:4(5Z,8Z,11Z,14Z)/18:1(11Z)); catalysed by CDP-diacylglycerol--glycerol-3-phosphate 3-phosphatidyltransferase, mitochondrial (PGS1); EC 2.7.8.5
7. Water + PGP(20:4(5Z,8Z,11Z,14Z)/18:1(11Z)) => Phosphate + PG(20:4(5Z,8Z,11Z,14Z)/18:1(11Z)); catalysed by Protein tyrosine phosphatase, mitochondrial 1 (PTPMT1)
8. CDP-DG(22:5(7Z,10Z,13Z,16Z,19Z)/18:1(11Z)) + PG(20:4(5Z,8Z,11Z,14Z)/18:1(11Z)) => Cytidine monophosphate + CL(20:4(5Z,8Z,11Z,14Z)/18:1(11Z)/22:5(7Z,10Z,13Z,16Z,19Z)/18:1(11Z)); catalysed by CRLS1 protein (CRLS1)

Linked pathways:
Glycolysis via Dihydroxyacetone phosphate

Proteins:
Glycerol-3-phosphate dehydrogenase [NAD(+)], cytoplasmic (GPD1, Q5EA88); Phosphatidate cytidylyltransferase 2 (CDS2, A0JNC1); Dihydroxyacetone phosphate acyltransferase (GNPAT, A4IF87); CDP-diacylglycerol--glycerol-3-phosphate 3-phosphatidyltransferase, mitochondrial (PGS1, Q2KJ28); CRLS1 protein (CRLS1, A5PJS7); Protein tyrosine phosphatase, mitochondrial 1 (PTPMT1, Q2NKZ7); 1-acyl-sn-glycerol-3-phosphate acyltransferase delta (AGPAT4, Q5E9R2)

Metabolites:
Arachidonyl-CoA; CDP-DG(20:4(5Z,8Z,11Z,14Z)/18:1(11Z)); CDP-DG(22:5(7Z,10Z,13Z,16Z,19Z)/18:1(11Z)); CL(20:4(5Z,8Z,11Z,14Z)/18:1(11Z)/22:5(7Z,10Z,13Z,16Z,19Z)/18:1(11Z)); Coenzyme A; Cytidine monophosphate; Cytidine triphosphate; Dihydroxyacetone phosphate; Glycerol 3-phosphate; Hydrogen Ion; LPA(20:4(5Z,8Z,11Z,14Z)/0:0); NAD; NADH; PA(20:4(5Z,8Z,11Z,14Z)/18:1(11Z)); PG(20:4(5Z,8Z,11Z,14Z)/18:1(11Z)); PGP(20:4(5Z,8Z,11Z,14Z)/18:1(11Z)); Phosphate; Pyrophosphate; Water; cis-Vaccenoyl-CoA

Description:
Cardiolipin (CL) is an important component of the inner mitochondrial membrane where it constitutes about 20% of the total lipid composition. It is essential for the optimal function of numerous enzymes that are involved in mitochondrial energy metabolism. (Wikipedia) Cardiolipin biosynthesis occurs mainly in the mitochondria, but there also exists an alternative synthesis route for CDP-diacylglycerol that takes place in the endoplasmic reticulum. This second route may supplement this pathway. All membrane-localized enzymes are coloured dark green in the image. First, dihydroxyacetone phosphate (or glycerone phosphate) from glycolysis is used by the cytosolic enzyme glycerol-3-phosphate dehydrogenase [NAD(+)] to synthesize sn-glycerol 3-phosphate. Second, the mitochondrial outer membrane enzyme glycerol-3-phosphate acyltransferase esterifies an acyl-group to the sn-1 position of sn-glycerol 3-phosphate to form 1-acyl-sn-glycerol 3-phosphate (lysophosphatidic acid or LPA). Third, the enzyme 1-acyl-sn-glycerol-3-phosphate acyltransferase converts LPA into phosphatidic acid (PA or 1,2-diacyl-sn-glycerol 3-phosphate) by esterifying an acyl-group to the sn-2 position of the glycerol backbone. PA is then transferred to the inner mitochondrial membrane to continue cardiolipin synthesis. Fourth, magnesium-dependent phosphatidate cytidylyltransferase catalyzes the conversion of PA into CDP-diacylglycerol. Fifth, CDP-diacylglycerol--glycerol-3-phosphate 3-phosphatidyltransferase synthesizes phosphatidylglycerophosphate (PGP). Sixth, phosphatidylglycerophosphatase and protein-tyrosine phosphatase dephosphorylates PGP to form phosphatidylglycerol (PG). Last, cardiolipin synthase catalyzes the synthesis of cardiolipin by transferring a phosphatidyl group from a second CDP-diacylglycerol to PG. It requires a divalent metal cation cofactor.